One subsystem of DSM27147_S345.asm1 (Gibbons-Lab/2023_cdiff_venturelli), a genome-scale metabolic model of an organism or community that the file does not name: 6 reactions and 8 genes.
The model file names no subsystems; reactions are grouped by the subsystem or pathway that their identifiers have in BiGG, VMH, KEGG or MetaCyc, so a group may be only a fragment of its pathway.

- D-Galactose 6-phosphate <-> D-Tagatose 6-phosphate in the cytosol. Galactose-6-phosphate isomerase, encoded by DSM27147_S345_k141_148_94 and DSM27147_S345_k141_152_27.
- CTP + D-Tagatose 6-phosphate -> CDP + H+ + D-Tagatose 1,6-biphosphate in the cytosol. CT6PT, encoded by DSM27147_S345_k141_219_289 or DSM27147_S345_k141_34_2.
- ITP + D-Tagatose 6-phosphate -> H+ + IDP + D-Tagatose 1,6-biphosphate in the cytosol. IT6PT, encoded by DSM27147_S345_k141_34_35 or DSM27147_S345_k141_92_4.
- D-Tagatose 6-phosphate + UTP -> H+ + D-Tagatose 1,6-biphosphate + UDP in the cytosol. UT6PT, encoded by DSM27147_S345_k141_219_289 or DSM27147_S345_k141_34_2.
- Beta D-Galactose -> D-Galactose in the cytosol. Aldose 1-epimerase (galactose) (EC 5.1.3.3), encoded by DSM27147_S345_k141_92_15.
- Alpha-D-Galactose 1-phosphate + H+ + UTP <-> Diphosphate + UDPgalactose in the cytosol. Galactose 1 phosphate uridylyltransferase (EC 2.7.7.10, 2.7.7.64), encoded by DSM27147_S345_k141_279_86.

Subsystem: Galactose metabolism